One subsystem of Lactobacillus ruminis strain PEL65 (Tjmoutinho/Lactobacillus), a genome-scale metabolic model of Ligilactobacillus ruminis: 11 reactions and 12 genes.
The model file names no subsystems; reactions are grouped by the subsystem or pathway that their identifiers have in BiGG, VMH, KEGG or MetaCyc, so a group may be only a fragment of its pathway.

1. ATP:D-ribose 5-phosphotransferase, EC 2.7.1.15
   ATP + D-Ribose ⇌ ADP + H+ + ribose-5-phosphate  (cytosol)
   Genes: 1623_._14_._peg_._2129

2. ATP:D-ribose-5-phosphate diphosphotransferase, EC 2.7.6.1
   ATP + ribose-5-phosphate ⇌ AMP + H+ + PRPP  (cytosol)
   Genes: 1623_._14_._peg_._1250 or 1623_._14_._peg_._1273

3. Sedoheptulose-7-phosphate:D-glyceraldehyde-3-phosphate glycolaldehyde transferase, EC 2.2.1.1
   Glyceraldehyde3-phosphate + Sedoheptulose7-phosphate ⇌ ribose-5-phosphate + D-Xylulose5-phosphate  (cytosol)
   Genes: 1623_._14_._peg_._209

4. D-Ribose 1,5-phosphomutase, EC 5.4.2.2, 5.4.2.7
   Ribose 1-phosphate ⇌ ribose-5-phosphate  (cytosol)
   Genes: 1623_._14_._peg_._273

5. D-Ribulose-5-phosphate 3-epimerase, EC 5.1.3.1
   D-Ribulose5-phosphate ⇌ D-Xylulose5-phosphate  (cytosol)
   Genes: 1623_._14_._peg_._1643 or 1623_._14_._peg_._1215

6. D-Xylulose 5-phosphate D-glyceraldehyde-3-phosphate-lyase (adding phosphate; acetyl-phosphate-forming), EC 4.1.2.22, 4.1.2.9
   Phosphate + D-Xylulose5-phosphate → H2O + Glyceraldehyde3-phosphate + Acetylphosphate  (cytosol)
   Genes: 1623_._14_._peg_._70

7. ATP:(R)-glycerate 2-phosphotransferase, EC 2.7.1.-, 2.7.1.165, 2.7.1.31
   ATP + Glycerate ⇌ ADP + H+ + 2-Phospho-D-glycerate  (cytosol)
   Genes: 1623_._14_._peg_._1135

8. Deoxyribokinase, EC 2.7.1.15
   ADP + H+ + deoxyribose-5-phosphate ⇌ ATP + Thyminose  (cytosol)
   Genes: 1623_._14_._peg_._2129

9. beta-D-Glucose-6-phosphate:NADP+ 1-oxoreductase, EC 1.1.1.49
   NADP + beta-D-Glucose 6-phosphate ⇌ NADPH + H+ + 6-phospho-D-glucono-1-5-lactone  (cytosol)
   Genes: 1623_._14_._peg_._1926

10. 6-Phospho-D-glucono-1,5-lactone lactonohydrolase, EC 3.1.1.31
   H2O + 6-phospho-D-glucono-1-5-lactone → H+ + 6-Phospho-D-gluconate  (cytosol)
   Genes: 1623_._14_._peg_._852

11. 6-Phospho-D-gluconate:NADP+ 2-oxidoreductase (decarboxylating), EC 1.1.1.351, 1.1.1.44
   NADP + 6-Phospho-D-gluconate → NADPH + CO2 + D-Ribulose5-phosphate  (cytosol)
   Genes: 1623_._14_._peg_._1550

Subsystem: Pentose phosphate pathway